iLca334_548 (Fxe/biomodels): Glutathione-regulated potassium-efflux system and associated functions | Purine conversions | pyrimidine conversions
Organism: an organism or community that the file does not name
4 reactions and 1 gene.

- H2O + 2',3'-Cyclic AMP => 3'-AMP in the cytoplasm. 2',3'-Cyclic AMP 3'-nucleotidohydrolase (EC 3.1.4.16), encoded by peg1317.
- H2O + 2',3'-Cyclic UMP => 3'-UMP in the cytoplasm. 2',3'-Cyclic UMP 3'-nucleotidohydrolase (EC 3.1.4.16), encoded by peg1317.
- H2O + 2',3'-Cyclic CMP => 3'-CMP in the cytoplasm. 2',3'-Cyclic CMP 3'-nucleotidohydrolase (EC 3.1.4.16), encoded by peg1317.
- H2O + 2',3'-Cyclic GMP => Gp in the cytoplasm. 2',3'-Cyclic GMP 3'-nucleotidohydrolase (EC 3.1.4.16), encoded by peg1317.